Phenylalanine metabolism in Helicobacter cinaedi
Subsystem of 213.62 (emmamglass/PATHGENN), a genome-scale metabolic model of Helicobacter cinaedi. It holds 9 reactions and 9 genes.
The model file names no subsystems; reactions are grouped by the subsystem or pathway that their identifiers have in BiGG, VMH, KEGG or MetaCyc, so a group may be only a fragment of its pathway.
Gene identifiers with a prefix, such as hcp:HCN_0865, appear to be sequence matches in KEGG and can belong to other species.

1. Phenylalanine Transaminase, EC 2.6.1.1, 2.6.1.5, 2.6.1.57
   Phenylpyruvate + L-Glutamate <=> L-Phenylalanine + 2-Oxoglutarate  (cytosol)
   Genes: hcp:HCN_0865 or hcb:HCBAA847_0327

2. 2-phenylacetamide amidohydrolase, EC 3.5.1.4
   2-Phenylacetamide + H2O + H+ <=> NH3 + PACT  (cytosol)
   Genes: lagg:B0E33_10030

3. Phenylacetate-Coa Ligase, EC 6.2.1.30
   PACT + ATP + CoA => PPi + AMP + 2 H+ + Phenylacetyl-CoA  (cytosol)
   Genes: carg:RSJ17_18315 or dalk:DSCA_28400

4. phenylacetyl-CoA:quinone oxidoreductase, EC 1.17.5.1
   2 Chinone + Phenylacetyl-CoA + H2O <=> Phenylglyoxylyl-CoA + 2 Quinol  (cytosol)
   Genes: azi:AzCIB_2846

5. phenylglyoxylyl-CoA hydrolase, EC 3.1.2.25
   H2O + Phenylglyoxylyl-CoA => Benzoylformate + CoA + H+  (cytosol)
   Genes: azi:AzCIB_2846

6. 2-hydroxy-6-ketononotrienedioate hydrolase, EC 3.7.1.-, 3.7.1.14
   2-Hydroxy-6-ketononatrienedioate + H2O => Oxopent-4-enoate + H+ + Fumarate  (cytosol)
   Genes: crx:CRECT_1183

7. 2-Hydroxy-6-Oxonona-2,4-Diene-1,9-Dioate Succinylhydrolase, EC 3.7.1.-, 3.7.1.14
   2-Hydroxy-6-oxonona-2,4-diene-1,9-dioate + H2O => Succinate + H+ + Oxopent-4-enoate  (cytosol)
   Genes: crx:CRECT_1183

8. N-Benzoylglycine amidohydrolase, EC 3.5.1.32
   Hippurate + H2O <=> Glycine + Benzoate  (cytosol)
   Genes: rpj:N234_10820

9. Caffeoyl-CoA O-methyltransferase, EC 2.1.1.104
   Caffeoyl-CoA + S-Adenosyl-L-methionine <=> Feruloyl-CoA + S-Adenosyl-homocysteine + H+  (cytosol)
   Genes: cff:CFF8240_1591

Genes: hcp:HCN_0865, hcb:HCBAA847_0327, azi:AzCIB_2846, carg:RSJ17_18315, dalk:DSCA_28400, lagg:B0E33_10030, crx:CRECT_1183, rpj:N234_10820, cff:CFF8240_1591